Gut microbiome atlas model msp_1490: Primary bile acid biosynthesis
Organism: [Roseburia] sp. CAG:309 (metagenomic species pangenome msp_1490)
4 reactions.
The model file names no subsystems; reactions are grouped by the subsystem or pathway that their identifiers have in BiGG, VMH, KEGG or MetaCyc, so a group may be only a fragment of its pathway.

1. Taurocholate amidohydrolase, EC 3.5.1.24
   H2O + Taurocholate ⇌ Taurine + Cholate  (cytosol)

2. chenodeoxycholoyltaurine amidohydrolase, EC 3.5.1.24, 3.5.1.74
   H2O + Taurochenodeoxycholate ⇌ Taurine + Chenodiol  (cytosol)

3. Glycochenodeoxycholate amidohydrolase, EC 3.5.1.24
   H2O + Glycochenodeoxycholate ⇌ Glycine + Chenodiol  (cytosol)

4. Glycocholate amidohydrolase, EC 3.5.1.24
   H2O + Glycocholate ⇌ Glycine + Cholate  (cytosol)